One subsystem of EMBL GEMs Alloscardovia omnicolens DSM 21503, a genome-scale metabolic model of Alloscardovia omnicolens DSM 21503: 3 reactions and 1 gene.
The model file names no subsystems; reactions are grouped by the subsystem or pathway that their identifiers have in BiGG, VMH, KEGG or MetaCyc, so a group may be only a fragment of its pathway.

1. L-2,3,4,5-tetrahydrodipicolinate N2-acetyltransferase, EC 2.3.1.89
   Acetyl-CoA + H2O + 2,3,4,5-Tetrahydrodipicolinate -> Coenzyme A + N-Acetyl-L-2-amino-6-oxopimelate  (cytosol)

2. E N-acetyl-L,L-diaminopimelate aminotransferase, EC 2.6.1.-
   L-Glutamate + N-Acetyl-L-2-amino-6-oxopimelate <-> 2-Oxoglutarate + N6-Acetyl-LL-2,6-diaminoheptanedioate  (cytosol)
   Genes: G464_RS0101910

3. N-acetyl-L,L-diaminopimelate deacetylase, EC 3.5.1.47
   H2O + N6-Acetyl-LL-2,6-diaminoheptanedioate <-> LL-2,6-Diaminoheptanedioate + Acetate  (cytosol)

Subsystem: Lysine biosynthesis